Antioxidant in an organism or community that the file does not name
Subsystem of alpha_day_rs (Subasree514/Flux_Simulations), a genome-scale metabolic model of an organism or community that the file does not name. It holds 48 reactions.

reaction | equation | compartment | EC | gene rule | PMID
Catalase,Mitochondrial | 2 HYDROGEN-PEROXIDE -> OXYGEN-MOLECULE + 2 H2O | mitochondrion | 1.11.1.6 | - | -
Monodehydroascorbate reductase,Mitochondrial | NADPH + H+ + 2 Monodehydroascorbate -> 2 L-Ascorbate + NADP | mitochondrion | 1.6.5.4 | - | -
Thiosulfate/3-mercaptopyruvate sulfurtransferase,Mitochondrial | 3-MERCAPTO-PYRUVATE + Reduced Thioredoxin -> Pyruvate + H2S + Oxidized Thioredoxin | mitochondrion | 2.8.1.2 | - | -
Phospholipid hydroperoxide glutathione peroxidase 1, chloroplastic | 2 GSH + 13(S)-HpOTre -> OXIDIZED-GLUTATHIONE + H2O + 13(S)-HOTrE(α) | mitochondrion | 1.11.1.12 | - | -
Phospholipid hydroperoxide glutathione peroxidase 1, chloroplastic | 2 GSH + 9(S)-HpOTre -> OXIDIZED-GLUTATHIONE + H2O + (+/-)9-HOTE | mitochondrion | 1.11.1.12 | - | -
Phospholipid hydroperoxide glutathione peroxidase 1, chloroplastic | 2 GSH + (9S)-HPODE -> OXIDIZED-GLUTATHIONE + H2O + 9(S)-HODE | mitochondrion | 1.11.1.12 | - | -
Phospholipid hydroperoxide glutathione peroxidase 1, chloroplastic | 2 GSH + (13S)-HPODE -> OXIDIZED-GLUTATHIONE + H2O + 13(S)-HODE | mitochondrion | 1.11.1.12 | - | -
Glutathione Peroxidase,Mitochondrial | 2 GSH + HYDROGEN-PEROXIDE -> OXIDIZED-GLUTATHIONE + 2 H2O | mitochondrion | 1.11.1.9 | - | -
S-(hydroxymethyl)glutathione:NADP+ oxidoreductase,Peroxisomal | NADP + Hydroxymethylglutathione -> NADPH + H+ + S-Formylglutathionate | peroxisome | 1.1.1.284 | - | - Closed in the default model.
S-(hydroxymethyl)glutathione:NAD+ oxidoreductase,Peroxisomal | NAD + Hydroxymethylglutathione -> NADH + H+ + S-Formylglutathionate | peroxisome | 1.1.1.284 | - | - Closed in the default model.
Monodehydroascorbate reductase,Peroxisomal | NADPH + H+ + 2 Monodehydroascorbate -> NADP + 2 L-Ascorbate | peroxisome | 1.6.5.4 | - | -
Ascorbate peroxidase,Peroxisomal | HYDROGEN-PEROXIDE + L-Ascorbate -> 2 H2O + L-DEHYDRO-ASCORBATE | peroxisome | 1.11.1.11 | - | -
Dehydroascorbate reductase,Peroxisomal | 2 GSH + L-DEHYDRO-ASCORBATE -> L-Ascorbate + OXIDIZED-GLUTATHIONE | peroxisome | 1.8.5.1 | - | -
nadph:o2,Apoplastic | 2 OXYGEN-MOLECULE + NADPH -> H+ + NADP+ + 2 SUPER-OXIDE | extracellular | - | - | -
Monodehydroascorbate reductase,Apoplastic | H+ + NADPH + 2 Monodehydroascorbate -> NADP+ + 2 L-Ascorbate | extracellular | 1.6.5.4 | - | -
Ascorbate peroxidase,Apoplastic | HYDROGEN-PEROXIDE + L-Ascorbate -> 2 H2O + L-DEHYDRO-ASCORBATE | extracellular | 1.11.1.11 | - | -
Glutathione Peroxidase,Membrane | HYDROGEN-PEROXIDE + 2 GSH -> 2 H2O + OXIDIZED-GLUTATHIONE | extracellular | 1.11.1.9 | - | -
Ascorbate peroxidase,Glyoxysome | HYDROGEN-PEROXIDE + L-Ascorbate -> 2 H2O + L-DEHYDRO-ASCORBATE | glyoxysome | 1.11.1.11 | - | -
Thioredoxin peroxidase,Nucleus | L-Methionine + Oxidized Thioredoxin + H2O <-> L-Methionine (S)-S-oxide + Reduced Thioredoxin | nucleus | 1.11.1.24 | - | -
Glutathione Peroxidase,Nucleus | HYDROGEN-PEROXIDE + 2 GSH -> 2 H2O + OXIDIZED-GLUTATHIONE | nucleus | 1.11.1.9 | - | -
Dehydroascorbate reductase,Nucleus | 2 GSH + L-DEHYDRO-ASCORBATE -> OXIDIZED-GLUTATHIONE + L-Ascorbate | nucleus | 1.8.5.1 | - | -
Quinone reductase,Vacuolar | H+ + NADH + UBIQUINONE -> NAD+ + UBIQUINOL | vacuole | 1.6.5.2 | - | -
Quinone reductase,Vacuolar | H+ + UBIQUINONE + NADPH -> UBIQUINOL + NADP+ | vacuole | 1.6.5.2 | - | -
Quinone reductase,Plastid | NADH + H+ + UBIQUINONE -> NAD + UBIQUINOL | plastid | 1.6.5.2 | - | -
Quinone reductase,Plastid | NADPH + H+ + UBIQUINONE -> NADP + UBIQUINOL | plastid | 1.6.5.2 | - | -
Phospholipid hydroperoxide glutathione peroxidase 1, chloroplastic | 2 GSH + 13(S)-HpOTre -> OXIDIZED-GLUTATHIONE + H2O + 13(S)-HOTrE(α) | plastid | 1.11.1.12 | - | -
Phospholipid hydroperoxide glutathione peroxidase 1, chloroplastic | 2 GSH + 9(S)-HpOTre -> OXIDIZED-GLUTATHIONE + H2O + (+/-)9-HOTE | plastid | 1.11.1.12 | - | -
Phospholipid hydroperoxide glutathione peroxidase 1, chloroplastic | 2 GSH + (9S)-HPODE -> OXIDIZED-GLUTATHIONE + H2O + 9(S)-HODE | plastid | 1.11.1.12 | - | -
Phospholipid hydroperoxide glutathione peroxidase 1, chloroplastic | 2 GSH + (13S)-HPODE -> OXIDIZED-GLUTATHIONE + H2O + 13(S)-HODE | plastid | 1.11.1.12 | - | -
Quinone reductase,Cytoplasmic | NADH + H+ + UBIQUINONE -> NAD + UBIQUINOL | cytoplasm | 1.6.5.2 | - | -
Quinone reductase,Cytoplasmic | NADPH + H+ + UBIQUINONE -> NADP + UBIQUINOL | cytoplasm | 1.6.5.2 | - | -
Peptide methionine sulfoxide reductase,Chloroplastic | L-Methionine + Oxidized thioredoxin + H2O <-> Reduced thioredoxin + L-Methionine (S)-S-oxide | plastid | 1.8.4.11 | - | -
Thioredoxin peroxidase, Chloroplastic | HYDROGEN-PEROXIDE + Reduced thioredoxin -> Oxidized thioredoxin + 2 H2O | plastid | 1.11.1.24 | - | -
Thioredoxin peroxidase,Cytoplasmic | HYDROGEN-PEROXIDE + Reduced Thioredoxin -> 2 H2O + Oxidized Thioredoxin | cytoplasm | 1.11.1.24 | - | -
Peptide methionine sulfoxide reductase,Cytosolic | L-Methionine + H2O + Oxidized Thioredoxin <-> Reduced Thioredoxin + L-Methionine (S)-S-oxide | cytoplasm | 1.8.4.11 | - | -
Thiosulfate/3-mercaptopyruvate sulfurtransferase 2,Cytoplasmic | Reduced Thioredoxin + 3-MERCAPTO-PYRUVATE -> H2S + Pyruvate + Oxidized Thioredoxin | cytoplasm | 2.8.1.2 | - | -
GSNHOH reaction | S-(hydroxysulfenamide)glutathione + GSH -> OXIDIZED-GLUTATHIONE + Hydroxylamine | cytoplasm | - | - | -
Glutathione Oxidoreductase,Cytosolic | NADPH + H+ + OXIDIZED-GLUTATHIONE -> NADP + 2 GSH | cytoplasm | 1.8.1.7 | - | -
Glutathione Peroxidase,Cytosolic | HYDROGEN-PEROXIDE + 2 GSH -> 2 H2O + OXIDIZED-GLUTATHIONE | cytoplasm | 1.11.1.9 | - | -
Dehydroascorbate reductase,cytosolic | 2 GSH + L-DEHYDRO-ASCORBATE -> L-Ascorbate + OXIDIZED-GLUTATHIONE | cytoplasm | 1.8.5.1 | - | -
Ascorbate peroxidase,Cytosolic | HYDROGEN-PEROXIDE + L-Ascorbate -> 2 H2O + L-DEHYDRO-ASCORBATE | cytoplasm | 1.11.1.11 | - | -
tyr L r:Ash | Tyrosine radical + L-Ascorbate -> L-Tyrosine + Monodehydroascorbate | cytoplasm | - | - | -
Monodehydroascorbate reductase,Cytosolic | NADPH + H+ + 2 Monodehydroascorbate -> NADP + 2 L-Ascorbate | cytoplasm | 1.6.5.4 | - | -
Phospholipid hydroperoxide glutathione peroxidase 1, Cytoplasmic | 13(S)-HpOTre + 2 GSH -> H2O + 13(S)-HOTrE(α) + OXIDIZED-GLUTATHIONE | cytoplasm | 1.11.1.12 | - | -
Phospholipid hydroperoxide glutathione peroxidase 1,Cytoplasmic | 9(S)-HpOTre + 2 GSH -> H2O + (+/-)9-HOTE + OXIDIZED-GLUTATHIONE | cytoplasm | 1.11.1.12 | - | -
Phospholipid hydroperoxide glutathione peroxidase 1, Cytoplasmic | (9S)-HPODE + 2 GSH -> H2O + 9(S)-HODE + OXIDIZED-GLUTATHIONE | cytoplasm | 1.11.1.12 | - | -
Phospholipid hydroperoxide glutathione peroxidase 1, Cytoplasmic | 2 GSH + (13S)-HPODE -> H2O + 13(S)-HODE + OXIDIZED-GLUTATHIONE | cytoplasm | 1.11.1.12 | - | -
tyr L r:Gsh | H+ + Tyrosine radical + GSH -> L-Tyrosine + Radicals from Glutathione | cytoplasm | - | - | -